EMBL GEMs Bacillus smithii DSM 4216: Sulfur metabolism
Organism: Bacillus smithii DSM 4216
4 reactions and 2 genes.
The model file names no subsystems; reactions are grouped by the subsystem or pathway that their identifiers have in BiGG, VMH, KEGG or MetaCyc, so a group may be only a fragment of its pathway.

- Adenosine 5'-phosphosulfate + Reduced thioredoxin => AMP + 2 H+ + Sulfite + Oxidized thioredoxin in the cytosol. Adenosine 5'-phosphosulfate reductase; (EC 1.8.4.10), encoded by BSM4216_RS07910.
- 5 H+ + 3 Nicotinamide adenine dinucleotide phosphate - reduced + Sulfite => 3 H2O + Hydrogen sulfide + 3 Nicotinamide adenine dinucleotide phosphate in the cytosol. Sulfite reductase (NADPH2) (EC 1.8.1.2), no gene assigned.
- 2 Reduced glutathione + Thiosulfate <=> Oxidized glutathione + Hydrogen sulfide + Sulfite in the cytosol. Thiosulfate Reductase (EC 2.8.1.3), no gene assigned.
- Reduced FMN + O2 + Taurine => Aminoacetaldehyde + FMN + H+ + H2O + Sulfite in the cytosol. FMNH2 dependent monooxygenase, encoded by ssuD.

Genes: BSM4216_RS07910, ssuD